Pentose phosphate pathway in Clostridium perfringens (strain SM101 / Type A)
Subsystem of Path2Models BMID000000141369, a genome-scale metabolic model of Clostridium perfringens (strain SM101 / Type A). It holds 25 reactions and 38 genes.
The model assigns no subsystems; reactions are grouped by the KEGG pathway of their KEGG reaction, so a group may be only a fragment of its pathway. Arrows are two-way because the pipeline did not curate directions.

1. D-fructose-1,6-bisphosphate D-glyceraldehyde-3-phosphate-lyase (glycerone-phosphate-forming), EC 4.1.2.13
   D-fructofuranose 1,6-bisphosphate(4-) ⇌ D-glyceraldehyde 3-phosphate + glycerone phosphate  (intracellular)
   Genes: CPR_1350 or MetaCyc_GI76_1363_MONOMER

2. D-glyceraldehyde 3-phosphate:NADP+ oxidoreductase, EC 1.2.1.9
   H2O + NADP(+) + D-glyceraldehyde 3-phosphate ⇌ 2 H(+) + 3-phospho-D-glycerate + NADPH  (intracellular)
   Genes: CPR_2434 or MetaCyc_GI76_2447_MONOMER

3. 2-dehydro-3-deoxy-D-gluconate-6-phosphate D-glyceraldehyde-3-phosphate-lyase, EC 4.1.2.-, 4.1.2.14
   pyruvate + D-glyceraldehyde 3-phosphate ⇌ 2-dehydro-3-deoxy-6-phosphonato-D-gluconate(3-)  (intracellular)
   Genes: CPR_0393 or MetaCyc_GI76_412_MONOMER

4. ATP:2-dehydro-3-deoxy-D-gluconate 6-phosphotransferase, EC 2.7.1.45
   H(+) + 2-dehydro-3-deoxy-6-phosphonato-D-gluconate(3-) + ADP ⇌ ATP + 2-dehydro-3-deoxy-D-gluconate  (intracellular)
   Genes: CPR_0394 or MetaCyc_GI76_413_MONOMER

5. 6-Phospho-D-gluconate hydro-lyase(2-dehydro-3-deoxy-6-phospho-D-gluconate-forming), EC 4.2.1.12
   H2O + 2-dehydro-3-deoxy-6-phosphonato-D-gluconate(3-) ⇌ 6-phosphonatooxy-D-gluconate  (intracellular)

6. 6-Phospho-D-glucono-1,5-lactone lactonohydrolase, EC 3.1.1.31
   H2O + 6-O-phosphono-D-glucono-1,5-lactone ⇌ H(+) + 6-phosphonatooxy-D-gluconate  (intracellular)
   Genes: MetaCyc_GI76_1059_MONOMER

7. 6-phospho-D-gluconate:NADP+ 2-oxidoreductase (decarboxylating), EC 1.1.1.-, 1.1.1.44
   CO(2) + D-ribulose 5-phosphate(2-) + NADPH ⇌ 6-phosphonatooxy-D-gluconate + NADP(+)  (intracellular)

8. D-glucose-6-phosphate:NADP+ 1-oxidoreductase, EC 1.1.1.49
   H(+) + 6-O-phosphono-D-glucono-1,5-lactone + NADPH ⇌ NADP(+) + beta-D-glucose 6-phosphate(2-)  (intracellular)

9. alpha-D-Glucose 6-phosphate ketol-isomerase, EC 5.1.3.15, 5.3.1.9
   alpha-D-glucose 6-phosphate(2-) ⇌ beta-D-glucose 6-phosphate(2-)  (intracellular)
   Genes: CPR_2252

10. 2-deoxy-D-ribose-5-phosphate acetaldehyde-lyase (D-glyceraldehyde-3-phosphate-forming), EC 4.1.2.4
   D-glyceraldehyde 3-phosphate + acetaldehyde ⇌ 2-deoxy-D-ribofuranose 5-phosphate(2-)  (intracellular)
   Genes: CPR_2024 or MetaCyc_GI76_2035_MONOMER

11. R02750, EC 2.7.1.15
   H(+) + 2-deoxy-D-ribofuranose 5-phosphate(2-) + ADP ⇌ ATP + Deoxyribose  (intracellular)
   Genes: CPR_1603

12. 2-deoxy-D-ribose 1-phosphate 1,5-phosphomutase, EC 5.4.2.7
   2-deoxy-alpha-D-ribose 1-phosphate(2-) ⇌ 2-deoxy-D-ribofuranose 5-phosphate(2-)  (intracellular)
   Genes: CPR_0371 or MetaCyc_GI76_390_MONOMER

13. Sedoheptulose-7-phosphate:D-glyceraldehyde-3-phosphate glycolaldehyde transferase, EC 2.2.1.1
   sedoheptulose 7-phosphate(2-) + D-glyceraldehyde 3-phosphate ⇌ D-xylulose 5-phosphate(2-) + D-ribose 5-phosphate  (intracellular)
   Genes: CPR_0287 or CPR_0288 or MetaCyc_GI76_307_MONOMER or MetaCyc_GI76_308_MONOMER

14. ATP:D-ribose-5-phosphate diphosphotransferase, EC 2.7.6.1
   H(+) + AMP + 5-phosphoribosyl diphosphate ⇌ ATP + D-ribose 5-phosphate  (intracellular)
   Genes: CPR_1519 or CPR_2498 or MetaCyc_GI76_1531_MONOMER or MetaCyc_GI76_2515_MONOMER

15. D-Ribose 1,5-phosphomutase, EC 5.4.2.2, 5.4.2.7
   alpha-D-ribose 1-phosphate(2-) ⇌ D-ribose 5-phosphate  (intracellular)
   Genes: CPR_0371 or CPR_1841 or MetaCyc_GI76_390_MONOMER

16. ATP:D-ribose 5-phosphotransferase, EC 2.7.1.15
   H(+) + ADP + D-ribose 5-phosphate ⇌ ATP + beta-D-ribose  (intracellular)
   Genes: CPR_1603

17. D-ribose-5-phosphate aldose-ketose-isomerase, EC 5.3.1.20, 5.3.1.6
   D-ribulose 5-phosphate(2-) ⇌ D-ribose 5-phosphate  (intracellular)
   Genes: CPR_2173 or MetaCyc_GI76_2185_MONOMER

18. D-Ribulose-5-phosphate 3-epimerase, EC 5.1.3.1
   D-xylulose 5-phosphate(2-) ⇌ D-ribulose 5-phosphate(2-)  (intracellular)
   Genes: CPR_1707 or MetaCyc_GI76_1718_MONOMER

19. D-Fructose 6-phosphate:D-glyceraldehyde-3-phosphate glycolaldehyde transferase, EC 2.2.1.1
   D-xylulose 5-phosphate(2-) + D-erythrose 4-phosphate(2-) ⇌ D-glyceraldehyde 3-phosphate + beta-D-fructofuranose 6-phosphate(2-)  (intracellular)
   Genes: CPR_0287 or CPR_0288 or MetaCyc_GI76_307_MONOMER or MetaCyc_GI76_308_MONOMER

20. sedoheptulose-7-phosphate:D-glyceraldehyde-3-phosphate glyceronetransferase, EC 2.2.1.2
   D-erythrose 4-phosphate(2-) + beta-D-fructofuranose 6-phosphate(2-) ⇌ sedoheptulose 7-phosphate(2-) + D-glyceraldehyde 3-phosphate  (intracellular)
   Genes: CPR_0683 or MetaCyc_GI76_703_MONOMER

21. D-Xylulose 5-phosphate D-glyceraldehyde-3-phosphate-lyase (adding phosphate; acetyl-phosphate-forming), EC 4.1.2.22, 4.1.2.9
   H2O + acetyl phosphate(2-) + D-glyceraldehyde 3-phosphate ⇌ D-xylulose 5-phosphate(2-) + phosphate  (intracellular)

22. ATP:D-fructose-6-phosphate 1-phosphotransferase, EC 2.7.1.11
   H(+) + D-fructofuranose 1,6-bisphosphate(4-) + ADP ⇌ ATP + beta-D-fructofuranose 6-phosphate(2-)  (intracellular)
   Genes: CPR_0341 or CPR_1203 or CPR_1446 or MetaCyc_GI76_1219_MONOMER or MetaCyc_GI76_360_MONOMER or MetaCyc_GI76_1459_MONOMER

23. alpha-D-Glucose 6-phosphate ketol-isomerase, EC 5.3.1.9
   beta-D-fructofuranose 6-phosphate(2-) ⇌ alpha-D-glucose 6-phosphate(2-)  (intracellular)
   Genes: CPR_2252 or MetaCyc_GI76_2266_MONOMER

24. D-Fructose-1,6-bisphosphate 1-phosphohydrolase, EC 3.1.3.11
   H2O + D-fructofuranose 1,6-bisphosphate(4-) ⇌ beta-D-fructofuranose 6-phosphate(2-) + phosphate  (intracellular)
   Genes: CPR_0341 or CPR_1203 or CPR_1446 or MetaCyc_GI76_1553_MONOMER

25. ADP:D-fructose-6-phosphate 1-phosphotransferase, EC 2.7.1.146
   H(+) + AMP + D-fructofuranose 1,6-bisphosphate(4-) ⇌ ADP + beta-D-fructofuranose 6-phosphate(2-)  (intracellular)
   Genes: CPR_0341 or CPR_1203 or CPR_1446